GCA_001729785.1 (dienerlab/2026_strain_course): 4-ethylphenol degradation (anaerobic)
Organism: an organism or community that the file does not name
19 reactions and 4 genes.

- CoA + 3-Oxoadipyl-CoA -> Acetyl-CoA + Succinyl-CoA in the cytosol. Succinyl-CoA:acetyl-CoA C-acyltransferase (EC 2.3.1.16, 2.3.1.9), encoded by CP017183_1_2038 or CP017183_1_3019 or CP017183_1_3497 or CP017183_1_4116.
- Acetyl-CoA + Propionyl-CoA <-> CoA + 2-Methylacetoacetyl-CoA in the cytosol. acetyl-CoA:propanoyl-CoA 2-C-acetyltransferase (EC 2.3.1.16, 2.3.1.9), encoded by CP017183_1_2038 or CP017183_1_3019 or CP017183_1_3497 or CP017183_1_4116.
- Acetyl-CoA + Butyryl-CoA <-> CoA + 3-Oxohexanoyl-CoA in the cytosol. butanoyl-CoA:acetyl-CoA C-butanoyltransferase (EC 2.3.1.16, 2.3.1.9), encoded by CP017183_1_2038 or CP017183_1_3019 or CP017183_1_3497 or CP017183_1_4116.
- Acetyl-CoA + Octanoyl-CoA <-> CoA + 3-Oxodecanoyl-CoA in the cytosol. Octanoyl-CoA:acetyl-CoA C-acyltransferase (EC 2.3.1.16, 2.3.1.9), encoded by CP017183_1_2038 or CP017183_1_3019 or CP017183_1_3497 or CP017183_1_4116.
- Acetyl-CoA + Myristoyl-CoA <-> CoA + 3-Oxopalmitoyl-CoA in the cytosol. myristoyl-CoA:acetylCoA C-myristoyltransferase (EC 2.3.1.16, 2.3.1.9), encoded by CP017183_1_2038 or CP017183_1_3019 or CP017183_1_3497 or CP017183_1_4116.
- Acetyl-CoA + Decanoyl-CoA <-> CoA + 3-Oxododecanoyl-CoA in the cytosol. Decanoyl-CoA:acetyl-CoA C-acyltransferase (EC 2.3.1.16, 2.3.1.9), encoded by CP017183_1_2038 or CP017183_1_3019 or CP017183_1_3497 or CP017183_1_4116.
- Acetyl-CoA + Hexanoyl-CoA <-> CoA + 3-Oxooctanoyl-CoA in the cytosol. Hexanoyl-CoA:acetyl-CoA C-acyltransferase (EC 2.3.1.16, 2.3.1.9), encoded by CP017183_1_2038 or CP017183_1_3019 or CP017183_1_3497 or CP017183_1_4116.
- CoA + Benzoyl acetyl-CoA <-> H+ + Acetyl-CoA + Benzoyl-CoA in the cytosol. rxn03796 (EC 2.3.1.16, 2.3.1.9), encoded by CP017183_1_2038 or CP017183_1_3019 or CP017183_1_3497 or CP017183_1_4116.
- Acetyl-CoA + Acyl-CoA <-> CoA + 3-Oxoacyl-CoA in the cytosol. Acyl-CoA:acetyl-CoA C-acyltransferase (EC 2.3.1.16, 2.3.1.9), encoded by CP017183_1_2038 or CP017183_1_3019 or CP017183_1_3497 or CP017183_1_4116.
- Acetyl-CoA + Lauroyl-CoA <-> CoA + 3-Oxotetradecanoyl-CoA in the cytosol. Lauroyl-CoA:acetyl-CoA C-acyltransferase (EC 2.3.1.16, 2.3.1.9), encoded by CP017183_1_2038 or CP017183_1_3019 or CP017183_1_3497 or CP017183_1_4116.
- Acetyl-CoA + OPC6-CoA <-> CoA + 3-Oxo-OPC8-CoA in the cytosol. rxn07681 (EC 2.3.1.16, 2.3.1.9), encoded by CP017183_1_2038 or CP017183_1_3019 or CP017183_1_3497 or CP017183_1_4116.
- Acetyl-CoA + OPC4-CoA <-> CoA + 3-Oxo-OPC6-CoA in the cytosol. rxn07685 (EC 2.3.1.16, 2.3.1.9), encoded by CP017183_1_2038 or CP017183_1_3019 or CP017183_1_3497 or CP017183_1_4116.
- Acetyl-CoA + (+)-7-Isojasmonic acid CoA <-> CoA + 3-Oxo-OPC4-CoA in the cytosol. rxn07689 (EC 2.3.1.16, 2.3.1.9), encoded by CP017183_1_2038 or CP017183_1_3019 or CP017183_1_3497 or CP017183_1_4116.
- Acetyl-CoA + (4Z,7Z,10Z,13Z,16Z,19Z)-Docosahexaenoyl-CoA <-> CoA + (6Z,9Z,12Z,15Z,18Z,21Z)-3-Oxotetracosahexa-6,9,12,15,18,21-enoyl-CoA in the cytosol. rxn07727 (EC 2.3.1.16, 2.3.1.9), encoded by CP017183_1_2038 or CP017183_1_3019 or CP017183_1_3497 or CP017183_1_4116.
- Acetyl-CoA + (4Z,7Z,10Z,13Z,16Z)-Docosapentaenoyl-CoA <-> CoA + (6Z,9Z,12Z,15Z,18Z)-3-Oxotetracosapenta-6,9,12,15,18-enoyl-CoA in the cytosol. rxn07743 (EC 2.3.1.16, 2.3.1.9), encoded by CP017183_1_2038 or CP017183_1_3019 or CP017183_1_3497 or CP017183_1_4116.
- CoA + 7-Methyl-3-oxo-6-octenoyl-CoA <-> Acetyl-CoA + 5-Methylhex-4-enoyl-CoA in the cytosol. 7-methyl-3-oxo-6-octenoyl-CoA:acetyl-CoA C-acyltransferase (EC 2.3.1.16, 2.3.1.9), encoded by CP017183_1_2038 or CP017183_1_3019 or CP017183_1_3497 or CP017183_1_4116.
- CoA + 5-Methyl-3-oxo-4-hexenoyl-CoA <-> H+ + Acetyl-CoA + Dimethylacryloyl-CoA in the cytosol. 3-methylcrotonyl-CoA:acetyl-CoA C-acyltransferase (EC 2.3.1.16, 2.3.1.9), encoded by CP017183_1_2038 or CP017183_1_3019 or CP017183_1_3497 or CP017183_1_4116.
- CoA + 3alpha,7alpha-Dihydroxy-5beta-24-oxocholestanoyl-CoA -> Propionyl-CoA + Chenodeoxyglycocholoyl-CoA in the cytosol. acetyl-CoA C-acyltransferase, putative / 3-ketoacyl-CoA thiolase, putative (EC 2.3.1.16, 2.3.1.9), encoded by CP017183_1_2038 or CP017183_1_3019 or CP017183_1_3497 or CP017183_1_4116.
- CoA + 3-Oxostearoyl-CoA -> H+ + Acetyl-CoA + Palmitoyl-CoA in the cytosol. 3-ketoacyl-CoA thiolase (EC 2.3.1.16, 2.3.1.9), encoded by CP017183_1_2038 or CP017183_1_3019 or CP017183_1_3497 or CP017183_1_4116.

Genes: CP017183_1_2038, CP017183_1_3019, CP017183_1_3497, CP017183_1_4116